Cardiolipin Biosynthesis CL(18:1(11Z)/18:1(11Z)/18:1(11Z)/22:1(13Z)) (SMP0081745, PW082761)

Organism: Arabidopsis thaliana
Category: Metabolite Pathway / Metabolic

Description
Cardiolipin (CL) is an important component of the inner mitochondrial membrane, and it is essential for the optimal function of numerous enzymes that are involved in mitochondrial energy metabolism (Wikipedia). Cardiolipin biosynthesis occurs mainly in the mitochondria. All membrane-localized enzymes are coloured dark green in the image. First, dihydroxyacetone phosphate (or glycerone phosphate) from glycolysis is used by the chloroplastic enzyme glycerol-3-phosphate dehydrogenase [NAD(+)] to synthesize sn-glycerol 3-phosphate. Second, the mitochondrial enzyme glycerol-3-phosphate acyltransferase esterifies an acyl-group to the sn-1 position of sn-glycerol 3-phosphate to form 1-acyl-sn-glycerol 3-phosphate (lysophosphatidic acid or LPA). Third, the enzyme 1-acyl-sn-glycerol-3-phosphate acyltransferase converts LPA into phosphatidic acid (PA or 1,2-diacyl-sn-glycerol 3-phosphate) by esterifying an acyl-group to the sn-2 position of the glycerol backbone. PA is then transferred to the inner mitochondrial membrane to continue cardiolipin synthesis. Fourth, magnesium-dependent phosphatidate cytidylyltransferase catalyzes the conversion of PA into CDP-diacylglycerol. Fifth, CDP-diacylglycerol--glycerol-3-phosphate 3-phosphatidyltransferase synthesizes phosphatidylglycerophosphate (PGP). Sixth, phosphatidylglycerophosphatase and protein-tyrosine phosphatase dephosphorylates PGP to form phosphatidylglycerol (PG). Last, cardiolipin synthase catalyzes the synthesis of cardiolipin by transferring a phosphatidyl group from a second CDP-diacylglycerol to PG. It requires a divalent metal cation cofactor.

Steps
1. NADH + Dihydroxyacetone phosphate + Hydrogen Ion => NAD + Glycerol 3-phosphate; enzyme: Glycerol-3-phosphate dehydrogenase [NAD(+)], chloroplastic (DHAPRD)
2. Glycerol 3-phosphate + cis-Vaccenoyl-CoA => Coenzyme A + LPA(18:1(11Z)/0:0); enzyme: glycerol-3-phosphate acyltransferase 1 (GPAT1)
3. LPA(18:1(11Z)/0:0) + cis-Vaccenoyl-CoA => Coenzyme A + PA(18:1(11Z)/18:1(11Z)); enzyme: 1-acyl-sn-glycerol-3-phosphate acyltransferase 3 (LPAT3)
4. Transport: PA(18:1(11Z)/18:1(11Z)) [Mitochondrial Outer Membrane] => PA(18:1(11Z)/18:1(11Z)) [Mitochondrial Inner Membrane]
5. Cytidine triphosphate + PA(18:1(11Z)/18:1(11Z)) => Pyrophosphate + CDP-DG(18:1(11Z)/18:1(11Z)); enzyme: Phosphatidate cytidylyltransferase 1 (CDS1); EC 2.7.7.41
6. CDP-DG(18:1(11Z)/18:1(11Z)) + Glycerol 3-phosphate => Cytidine monophosphate + PGP(18:1(11Z)/18:1(11Z)); enzyme: CDP-diacylglycerol--glycerol-3-phosphate 3-phosphatidyltransferase 1, chloroplastic (PGP1); EC 2.7.8.5
7. Water + PGP(18:1(11Z)/18:1(11Z)) => Phosphate + PG(18:1(11Z)/18:1(11Z)); enzyme: Putative dual specificity protein phosphatase DSP8 (AT2G35680)
8. CDP-DG(18:1(11Z)/22:1(13Z)) + PG(18:1(11Z)/18:1(11Z)) => Cytidine monophosphate + CL(18:1(11Z)/18:1(11Z)/18:1(11Z)/22:1(13Z)); enzyme: Cardiolipin synthase (CMP-forming), mitochondrial (CLS)

Linked pathways
Glycolysis via Dihydroxyacetone phosphate

Proteins
Cardiolipin synthase (CMP-forming), mitochondrial (CLS, Q93YW7); Phosphatidate cytidylyltransferase 1 (CDS1, O04928); 1-acyl-sn-glycerol-3-phosphate acyltransferase 3 (LPAT3, Q9SYC8); Putative dual specificity protein phosphatase DSP8 (AT2G35680, Q9ZQP1); glycerol-3-phosphate acyltransferase 1 (GPAT1, Q9SHJ5); CDP-diacylglycerol--glycerol-3-phosphate 3-phosphatidyltransferase 1, chloroplastic (PGP1, O80952); Glycerol-3-phosphate dehydrogenase [NAD(+)] 1, chloroplastic (DHAPRD, Q9SCX9)

Metabolites
CDP-DG(18:1(11Z)/18:1(11Z)); CDP-DG(18:1(11Z)/22:1(13Z)); CL(18:1(11Z)/18:1(11Z)/18:1(11Z)/22:1(13Z)); Coenzyme A; Cytidine monophosphate; Cytidine triphosphate; Dihydroxyacetone phosphate; Glycerol 3-phosphate; Hydrogen Ion; LPA(18:1(11Z)/0:0); NAD; NADH; PA(18:1(11Z)/18:1(11Z)); PG(18:1(11Z)/18:1(11Z)); PGP(18:1(11Z)/18:1(11Z)); Phosphate; Pyrophosphate; Water; cis-Vaccenoyl-CoA

References
PMID 22409430, PMID 22303259, PMID 9628582, PMID 27862469, PMID 14593172, PMID 12897259, PMID 11130712, PMID 14993207, PMID 9085581, PMID 12068104, PMID 10617197